One subsystem of Veillonella_7 (cgj-tang/MAMBO_MCMC_run), a genome-scale metabolic model of an organism or community that the file does not name: 41 reactions and 28 genes.
The model file names no subsystems; reactions are grouped by the subsystem or pathway that their identifiers have in BiGG, VMH, KEGG or MetaCyc, so a group may be only a fragment of its pathway.

- ATP + trdrd → H2O + dATP + trdox in the cytosol_0. Ribonucleotide reductase: ATP (EC 1.17.4.2), encoded by kb|g.2971.peg.1137.
- ATP + dADP ⇌ ADP + dATP in the cytosol_0. ATP:nucleoside-diphosphate phosphatransferase (EC 2.7.4.6), encoded by kb|g.2971.peg.756.
- PRPP + Guanine → PPi + GMP in the cytosol_0. GMP:pyrophosphate phosphoribosyltransferase (EC 2.4.2.22, 2.4.2.7, 2.4.2.8), encoded by kb|g.2971.peg.984.
- ATP + GMP ⇌ ADP + GDP in the cytosol_0. ATP:(d)GMP phosphotransferase (EC 2.7.4.8), encoded by kb|g.2971.peg.846.
- NADPH + 2 H+ + GMP → NADP + NH3 + IMP in the cytosol_0. NADH:guanosine-5'-phosphate oxidoreductase(deaminating) (EC 1.6.6.8, 1.7.1.7), encoded by kb|g.2971.peg.971.
- H2O + IMP ⇌ FAICAR in the cytosol_0. IMP 1,2-hydrolase (decyclizing) (EC 2.1.2.3, 3.5.4.10), encoded by (kb|g.2971.peg.1801) and (kb|g.2971.peg.1801).
- 10-Formyltetrahydrofolate + AICAR ⇌ Tetrahydrofolate + FAICAR in the cytosol_0. 10-Formyltetrahydrofolate:5'-phosphoribosyl-5-amino-4- (EC 2.1.2.3), encoded by (kb|g.2971.peg.1801) and (kb|g.2971.peg.1801).
- 10-Formyltetrahydrofolate + GAR ⇌ H+ + Tetrahydrofolate + N-Formyl-GAR in the cytosol_0. 10-Formyltetrahydrofolate:5'-phosphoribosylglycinamide (EC 2.1.2.2), encoded by kb|g.2971.peg.1430.
- H2O + ATP + L-Glutamine + N-Formyl-GAR → ADP + Phosphate + L-Glutamate + H+ + 5'-Phosphoribosylformylglycinamidine in the cytosol_0. 5'-Phosphoribosylformylglycinamide:L-glutamine amido-ligase (EC 6.3.5.3), encoded by unknown gene and (kb|g.2971.peg.1784) and (kb|g.2971.peg.1784).
- ATP + 5'-Phosphoribosylformylglycinamidine ⇌ ADP + Phosphate + H+ + AIR in the cytosol_0. 2-(Formamido)-N1-(5-phosphoribosyl)acetamidine cyclo-ligase (EC 6.3.3.1), encoded by kb|g.2971.peg.1083.
- H2O + NAD + IMP ⇌ NADH + H+ + XMP in the cytosol_0. IMP:NAD+ oxidoreductase (EC 1.1.1.205), encoded by kb|g.2971.peg.520.
- H2O + ATP + L-Glutamine + XMP → PPi + AMP + L-Glutamate + H+ + GMP in the cytosol_0. Xanthosine-5'-phosphate:L-glutamine amido-ligase (AMP-forming) (EC 6.3.5.2), encoded by kb|g.2971.peg.1264.
- GTP + L-Aspartate + IMP → Phosphate + GDP + 2 H+ + Adenylosuccinate in the cytosol_0. IMP:L-aspartate ligase (GDP-forming) (EC 6.3.4.4), encoded by kb|g.2971.peg.1870.
- Adenylosuccinate ⇌ AMP + Fumarate in the cytosol_0. N6-(1,2-Dicarboxyethyl)AMP AMP-lyase (EC 4.3.2.2), encoded by kb|g.2971.peg.1147.
- SAICAR ⇌ Fumarate + AICAR in the cytosol_0. 1-(5'-Phosphoribosyl)-5-amino-4-(N-succinocarboxamide)-imidazole (EC 4.3.2.2), encoded by kb|g.2971.peg.1147.
- ATP + GTP ⇌ AMP + Guanosine 5'-triphosphate,3'-diphosphate in the cytosol_0. ATP:GTP 3'-pyrophosphotransferase (EC 2.7.6.5), encoded by kb|g.2971.peg.152.
- ADP + trdrd → H2O + dADP + trdox in the cytosol_0. Ribonucleotide reductase: ADP (EC 1.17.4.1), encoded by (kb|g.2971.peg.341) or (kb|g.2971.peg.682).
- ATP + dAMP ⇌ ADP + dADP in the cytosol_0. ATP:AMP phosphotransferase (EC 2.7.4.11, 2.7.4.3), encoded by kb|g.2971.peg.200.
- ATP + L-Aspartate + 5'-Phosphoribosyl-4-carboxy-5-aminoimidazole → ADP + Phosphate + 2 H+ + SAICAR in the cytosol_0. 1-(5-Phosphoribosyl)-5-amino-4-carboxyimidazole:L-aspartate ligase (EC 6.3.2.6), encoded by kb|g.2971.peg.1374.
- PRPP + HYXN → PPi + IMP in the cytosol_0. IMP:pyrophosphate phosphoribosyltransferase (EC 2.4.2.8), encoded by kb|g.2971.peg.984.
- H2O + ADPribose → AMP + ribose-5-phosphate in the cytosol_0. ADPribose ribophosphohydrolase (EC 3.6.1.-, 3.6.1.13, 3.6.1.21), encoded by kb|g.2971.peg.1071.
- ATP + IDP ⇌ ADP + ITP in the cytosol_0. ATP:nucleoside-diphosphate phosphatransferase (EC 2.7.4.6), encoded by kb|g.2971.peg.756.
- H2O + NAD + HYXN ⇌ NADH + H+ + XAN in the cytosol_0. Xanthine:NAD+ oxidoreductase (EC 1.17.1.4), encoded by kb|g.2971.peg.477.
- H2O + NAD + XAN → NADH + H+ + Urate in the cytosol_0. xanthine:NAD+ oxidoreductase (EC 1.1.1.204, 1.17.1.4), encoded by unknown gene and (kb|g.2971.peg.477) and unknown gene.
- PRPP + XAN → PPi + XMP in the cytosol_0. XMP:pyrophosphate phosphoribosyltransferase (EC 2.4.2.22, 2.4.2.8), encoded by (kb|g.2971.peg.984) or (kb|g.2971.peg.1753).
- GTP + trdrd → H2O + dGTP + trdox in the cytosol_0. Ribonucleotide reductase: GTP (EC 1.17.4.2), encoded by kb|g.2971.peg.1137.
- H2O + dGTP ⇌ H+ + Deoxyguanosine + Triphosphate in the cytosol_0. dGTP triphosphohydrolase (EC 3.1.5.1), encoded by kb|g.2971.peg.702.
- ATP + dGDP ⇌ ADP + dGTP in the cytosol_0. ATP:nucleoside-diphosphate phosphatransferase (EC 2.7.4.6), encoded by kb|g.2971.peg.756.
- H2O + L-Glutamine + PRPP → PPi + L-Glutamate + 5-Phosphoribosylamine in the cytosol_0. 5-Phosphoribosylamine:pyrophosphate phosphoribosyltransferase (EC 2.4.2.14), encoded by kb|g.2971.peg.1255.
- ATP + Glycine + 5-Phosphoribosylamine → ADP + Phosphate + H+ + GAR in the cytosol_0. 5-Phospho-D-ribosylamine:glycine ligase (ADP-forming) (EC 6.3.4.13), encoded by kb|g.2971.peg.1679.
- ATP + AMP ⇌ 2 ADP in the cytosol_0. ATP:AMP phosphotransferase (EC 2.7.4.3), encoded by kb|g.2971.peg.200.
- H+ + 5'-Phosphoribosyl-4-carboxy-5-aminoimidazole → CO2 + AIR in the cytosol_0. 1-(5-Phospho-D-ribosyl)-5-amino-4-imidazolecarboxylate carboxy-lyase (EC 4.1.1.21), encoded by kb|g.2971.peg.1433.
- PRPP + Adenine → PPi + AMP in the cytosol_0. AMP:pyrophosphate phosphoribosyltransferase (EC 2.4.2.7, 2.4.2.8), encoded by kb|g.2971.peg.1274.
- GDP + trdrd → H2O + dGDP + trdox in the cytosol_0. Ribonucleotide reductase: GDP (EC 1.17.4.1), encoded by (kb|g.2971.peg.341) or (kb|g.2971.peg.682).
- ATP + dGMP ⇌ ADP + dGDP in the cytosol_0. ATP:(d)GMP phosphotransferase (EC 2.7.4.12, 2.7.4.8), encoded by kb|g.2971.peg.846.
- H2O + H+ + Guanine → NH3 + XAN in the cytosol_0. Guanine aminohydrolase (EC 3.5.4.3), encoded by kb|g.2971.peg.834.
- ATP + GDP ⇌ ADP + GTP in the cytosol_0. ATP:nucleoside-diphosphate phosphatransferase (EC 2.7.4.6), encoded by kb|g.2971.peg.756.
- ATP + CO2 + NH3 ⇌ ADP + H+ + Carbamoylphosphate in the cytosol_0. ATP:carbamate phosphotransferase (EC 2.7.2.2), encoded by kb|g.2971.peg.864.
- H2O + ATP → ADP + Phosphate + H+ in the cytosol_0. ATP phosphohydrolase (protein-secreting) (EC 3.6.1.15, 3.6.1.3, 3.6.1.5), encoded by unknown gene.
- H+ + 5-Hydroxy-2-oxo-4-ureido-2,5-dihydro-1H-imidazole-5-carboxylate → CO2 + (R)-Allantoin in the cytosol_0. rxn04457, encoded by unknown gene.
- H+ + 5-Hydroxy-2-oxo-4-ureido-2,5-dihydro-1H-imidazole-5-carboxylate → CO2 + Allantoin in the cytosol_0. rxn04456 (EC 4.1.1.-), encoded by unknown gene.

Subsystem: Purine metabolism